Inositol phosphate metabolism in an organism or community that the file does not name
Subsystem of SRR9205974.asm1 (Gibbons-Lab/2021_microbiome_course_data), a genome-scale metabolic model of an organism or community that the file does not name. It holds 3 reactions and 3 genes.
The model file names no subsystems; reactions are grouped by the subsystem or pathway that their identifiers have in BiGG, VMH, KEGG or MetaCyc, so a group may be only a fragment of its pathway.

reaction | equation | compartment | EC | gene rule | PMID
Myo Inositol 1 phosphate synthase | D-Glucose 6-phosphate -> 1D-myo-Inositol 1-phosphate | cytosol | 5.5.1.4 | k141_1746_21 or k141_1865_13 | -
1D-myo-inositol-3-phosphate lyase (isomerizing) | D-Glucose 6-phosphate <-> 1D-myo-Inositol 3-phosphate | cytosol | 5.5.1.4 | k141_1746_21 | -
1D-myo-Inositol 3-phosphate phosphohydrolase | H2O + 1D-myo-Inositol 3-phosphate -> Myo-Inositol + Phosphate | cytosol | 3.1.3.25 | k141_83_300 | -